One subsystem of EMBL GEMs Propionibacterium namnetense NTS 31307302, a genome-scale metabolic model of Propionibacterium namnetense NTS 31307302: 3 reactions and 1 gene.
The model file names no subsystems; reactions are grouped by the subsystem or pathway that their identifiers have in BiGG, VMH, KEGG or MetaCyc, so a group may be only a fragment of its pathway.

1. 5 carboxymethyl 2 hydroxymuconate delta isomerase, EC 5.3.3.10
   5-Carboxymethyl-2-hydroxymuconate -> 5-Carboxy-2-oxohept-3-enedioate  (cytosol)

2. 5 carboxy 2 oxohept 3 enedioate decarboxylation
   H+ + 5-Carboxy-2-oxohept-3-enedioate -> CO2 + 2-Hydroxyhepta-2-4-dienedioate  (cytosol)
   Genes: WP_063811289.1

3. 3 4 dihydroxyphenylacetate 2 3 dioxygenase, EC 1.13.11.15
   O2 + 3-4-Dihydroxyphenylacetate -> H+ + 2-Hydroxy-5-carboxymethylmuconate-Semialdehyde  (cytosol)

Subsystem: 4 hydroxyphenylacetate catabolism